Styrene degradation in Nocardia higoensis NBRC 100133
Subsystem of 1206730.4 (emmamglass/ProbioticsAndWomensHealth), a genome-scale metabolic model of Nocardia higoensis NBRC 100133. It holds 7 reactions and 21 genes.
The model file names no subsystems; reactions are grouped by the subsystem or pathway that their identifiers have in BiGG, VMH, KEGG or MetaCyc, so a group may be only a fragment of its pathway.
The model names genes by KEGG entries, such as swi:Swit_2469. These are probably homologs, not this organism's own genes.

1. NIT2 (NITRILASE 2) (rxn31354_c), EC 3.5.5.1
   PACT + NH3 -> Benzyl cyanide + 2 H2O + H+  (cytosol)
   Genes: swi:Swit_2469 or micc:AUP74_02930 or micc:AUP74_02910

2. 2-phenylacetamide hydro-lyase (nitrile-forming) (rxn07644_c), EC 4.2.1.84
   H2O + Benzyl cyanide <-> 2-Phenylacetamide  (cytosol)
   Genes: shy:SHJG_0832 or ptp:RCA23_c18230 or htq:FRZ44_50710

3. rxn03704 (rxn03704_c), EC 1.13.11.2
   3-Vinylcatechol + O2 -> H+ + 2-Hydroxy-6-oxoocta-2,4,7-trienoate  (cytosol)
   Genes: hyz:AXW84_08185 or des:DSOUD_3121 or lih:L63ED372_02701

4. 2-Hydroxy-6-oxoocta-2,4,7-trienoate formylhydrolase (rxn03663_c), EC 3.7.1.9
   2-Hydroxy-6-oxoocta-2,4,7-trienoate + H2O -> Acrylate + Oxopent-4-enoate + H+  (cytosol)
   Genes: arz:AUT26_01405 or mid:MIP_01280 or nae:BHE16_09080 or afs:AFR_28670

5. rxn03799 (rxn03799_c), EC 2.8.3.12
   Acetyl-CoA + Acrylate <-> Acetate + Acrylyl-CoA  (cytosol)
   Genes: ssan:NX02_14745 or nfr:ERS450000_03723

6. Nitrile hydratase (rxn31933_c), EC 4.2.1.84
   Vinyl cyanide + H2O <-> Acrylamide  (cytosol)
   Genes: shy:SHJG_0832 or ptp:RCA23_c18230 or htq:FRZ44_50710

7. Acrylamidase (rxn38278_c), EC 3.5.1.4
   Acrylamide + H2O -> NH3 + Acrylate  (cytosol)
   Genes: ncy:NOCYR_5286 or noz:DMB37_30450 or mvq:MYVA_1393 or vei:Veis_0353 or nfr:ERS450000_02236 or lagg:B0E33_10030